AGORA 1.03 Finegoldia magna ATCC 29328: Peptide metabolism
Organism: Finegoldia magna ATCC 29328
18 reactions and 5 genes.

1. Hydrolysis of L-alanyl-L-aspartate
   L-alanyl-L-aspartate + H2O <=> L-alanine + L-aspartate(1-)  (cytosol)
   Genes: g.927.peg.1118 or (g.927.peg.502 or g.927.peg.302 or g.927.peg.1033 or g.927.peg.610)

2. Hydrolysis of L-alanyl-L-glutamine
   L-alanyl-L-glutamine + H2O <=> L-alanine + L-glutamine  (cytosol)
   Genes: g.927.peg.1118 or (g.927.peg.610 or g.927.peg.1033 or g.927.peg.302 or g.927.peg.502)

3. Hydrolysis of L-alanyl-L-glutamate
   L-alanyl-L-glutamate + H2O <=> L-alanine + L-glutamate(1-)  (cytosol)
   Genes: g.927.peg.1118 or (g.927.peg.1033 or g.927.peg.610 or g.927.peg.302 or g.927.peg.502)

4. Hydrolysis of L-alanylglycine
   L-alanylglycine + H2O <=> L-alanine + Glycine  (cytosol)
   Genes: g.927.peg.1118 or (g.927.peg.1033 or g.927.peg.302 or g.927.peg.610 or g.927.peg.502)

5. Hydrolysis of L-alanyl-L-histidine
   L-alanyl-L-histidine + H2O <=> L-alanine + L-histidine  (cytosol)
   Genes: g.927.peg.1118 or (g.927.peg.1033 or g.927.peg.302 or g.927.peg.610 or g.927.peg.502)

6. Hydrolysis of L-alanyl-L-leucine
   L-alanyl-L-leucine + H2O <=> L-alanine + L-leucine  (cytosol)
   Genes: g.927.peg.1118 or (g.927.peg.1033 or g.927.peg.610 or g.927.peg.302 or g.927.peg.502)

7. Hydrolysis of L-alanyl-L-threonine
   L-alanyl-L-threonine + H2O <=> L-alanine + L-threonine  (cytosol)
   Genes: g.927.peg.1118 or (g.927.peg.1033 or g.927.peg.610 or g.927.peg.302 or g.927.peg.502)

8. Hydrolysis of L-methionyl-L-alanine
   H2O + L-methionyl-L-alanine <=> L-alanine + L-methionine  (cytosol)
   Genes: g.927.peg.1118 or (g.927.peg.1033 or g.927.peg.610 or g.927.peg.302 or g.927.peg.502)

9. Hydrolysis of Glycyl-L-methionine
   Glycyl-L-methionine + H2O <=> Glycine + L-methionine  (cytosol)
   Genes: g.927.peg.1118 or (g.927.peg.1033 or g.927.peg.610 or g.927.peg.302 or g.927.peg.502)

10. Hydrolysis of Glycyl-L-asparagine
   Glycyl-L-asparagine + H2O <=> L-asparagine + Glycine  (cytosol)
   Genes: g.927.peg.1118 or (g.927.peg.1033 or g.927.peg.302 or g.927.peg.610 or g.927.peg.502)

11. Hydrolysis of Glycyl-L-aspartate
   Glycyl-L-aspartate + H2O <=> L-aspartate(1-) + Glycine  (cytosol)
   Genes: g.927.peg.1118 or (g.927.peg.502 or g.927.peg.1033 or g.927.peg.302 or g.927.peg.610)

12. Hydrolysis of Glycyl-L-glutamine
   Glycyl-L-glutamine + H2O <=> L-glutamine + Glycine  (cytosol)
   Genes: g.927.peg.1118 or (g.927.peg.610 or g.927.peg.1033 or g.927.peg.302 or g.927.peg.502)

13. Hydrolysis of Glycyl-L-glutamate
   Glycyl-L-glutamate + H2O <=> L-glutamate(1-) + Glycine  (cytosol)
   Genes: g.927.peg.1118 or (g.927.peg.502 or g.927.peg.302 or g.927.peg.1033 or g.927.peg.610)

14. Hydrolysis of Glycylleucine, EC 3.4.11.2
   Glycylleucine + H2O <=> Glycine + L-leucine  (cytosol)
   Genes: g.927.peg.1118 or (g.927.peg.502 or g.927.peg.1033 or g.927.peg.610 or g.927.peg.302)

15. Hydrolysis of Glycylphenylalanine, EC 3.4.11.2, 3.4.13
   Glycylphenylalanine + H2O <=> Glycine + L-phenylalanine  (cytosol)
   Genes: g.927.peg.1118 or (g.927.peg.502 or g.927.peg.1033 or g.927.peg.610 or g.927.peg.302)

16. Hydrolysis of Prolylglycine, EC 3.4.13.18
   Glycylproline + H2O <=> Glycine + L-proline  (cytosol)
   Genes: g.927.peg.1118 or (g.927.peg.302 or g.927.peg.1033 or g.927.peg.610 or g.927.peg.502)

17. Hydrolysis of Glycyl-L-tyrosine
   Glycyl-L-tyrosine + H2O <=> Glycine + L-tyrosine  (cytosol)
   Genes: g.927.peg.1118 or (g.927.peg.1033 or g.927.peg.610 or g.927.peg.302 or g.927.peg.502)

18. Gly-Cys aminopeptidase
   Gly-Cys + H2O => L-cysteine + Glycine  (cytosol)
   Genes: g.927.peg.1118 or (g.927.peg.610 or g.927.peg.1033 or g.927.peg.302 or g.927.peg.502)